Path2Models BMID000000141225: Carbon fixation in photosynthetic organisms
Organism: Streptococcus pyogenes serotype M3 (strain SSI-1)
19 reactions and 21 genes.
The model assigns no subsystems; reactions are grouped by the KEGG pathway of their KEGG reaction, so a group may be only a fragment of its pathway. Arrows are two-way because the pipeline did not curate directions.

1. D-fructose-1,6-bisphosphate D-glyceraldehyde-3-phosphate-lyase (glycerone-phosphate-forming) (MNXR2184_i), EC 4.1.2.13
   D-fructofuranose 1,6-bisphosphate(4-) <=> D-glyceraldehyde 3-phosphate + glycerone phosphate  (intracellular)
   Genes: SPs0237 or MetaCyc_GHDO_281_MONOMER

2. D-glyceraldehyde-3-phosphate:NAD+ oxidoreductase (phosphorylating) (MNXR2549_i), EC 1.2.1.12, 1.2.1.13, 1.2.1.59
   H(+) + NADH(2-) + 3-phosphonato-D-glyceroyl phosphate(4-) <=> D-glyceraldehyde 3-phosphate + NAD(+) + phosphate  (intracellular)
   Genes: SPs0207

3. D-glyceraldehyde-3-phosphate aldose-ketose-isomerase (MNXR5115_i), EC 5.3.1.1
   glycerone phosphate <=> D-glyceraldehyde 3-phosphate  (intracellular)
   Genes: SPs1422 or MetaCyc_GHDO_1482_MONOMER

4. Sedoheptulose-7-phosphate:D-glyceraldehyde-3-phosphate glycolaldehyde transferase (MNXR56324_i), EC 2.2.1.1
   sedoheptulose 7-phosphate(2-) + D-glyceraldehyde 3-phosphate <=> D-xylulose 5-phosphate(2-) + D-ribose 5-phosphate  (intracellular)
   Genes: SPs0404 or MetaCyc_GHDO_448_MONOMER

5. D-ribose-5-phosphate aldose-ketose-isomerase (MNXR55894_i), EC 5.3.1.20, 5.3.1.6
   D-ribulose 5-phosphate(2-) <=> D-ribose 5-phosphate  (intracellular)
   Genes: SPs1245 or MetaCyc_GHDO_1304_MONOMER

6. D-Ribulose-5-phosphate 3-epimerase (MNXR4653_i), EC 5.1.3.1
   D-xylulose 5-phosphate(2-) <=> D-ribulose 5-phosphate(2-)  (intracellular)
   Genes: SPs0197 or MetaCyc_GHDO_234_MONOMER

7. D-Fructose 6-phosphate:D-glyceraldehyde-3-phosphate glycolaldehyde transferase (MNXR35646_i), EC 2.2.1.1
   D-xylulose 5-phosphate(2-) + D-erythrose 4-phosphate(2-) <=> D-glyceraldehyde 3-phosphate + beta-D-fructofuranose 6-phosphate(2-)  (intracellular)
   Genes: SPs0404 or MetaCyc_GHDO_448_MONOMER

8. D-glyceraldehyde-3-phosphate:NADP+ oxidoreductase (phosphorylating) (MNXR2550_i), EC 1.2.1.13, 1.2.1.59
   H(+) + 3-phosphonato-D-glyceroyl phosphate(4-) + NADPH <=> NADP(+) + D-glyceraldehyde 3-phosphate + phosphate  (intracellular)
   Genes: SPs0207 or MetaCyc_GHDO_244_MONOMER

9. D-Xylulose 5-phosphate D-glyceraldehyde-3-phosphate-lyase (adding phosphate; acetyl-phosphate-forming) (MNXR5894_i), EC 4.1.2.22, 4.1.2.9
   H2O + acetyl phosphate(2-) + D-glyceraldehyde 3-phosphate <=> D-xylulose 5-phosphate(2-) + phosphate  (intracellular)

10. (S)-Malate:NADP+ oxidoreductase(oxaloacetate-decarboxylating) (MNXR3471_i), EC 1.1.1.38, 1.1.1.39, 1.1.1.40, 4.1.1.3
   CO(2) + pyruvate + NADPH <=> NADP(+) + (S)-malate  (intracellular)
   Genes: SPs0971

11. (S)-malate:NAD+ oxidoreductase (decarboxylating) (MNXR3470_i), EC 1.1.1.38, 1.1.1.39, 1.1.1.40, 4.1.1.3
   NAD(+) + (S)-malate <=> NADH(2-) + CO(2) + pyruvate  (intracellular)
   Genes: SPs0971

12. phosphate:oxaloacetate carboxy-lyase (adding phosphate;phosphoenolpyruvate-forming) (MNXR4381_i), EC 4.1.1.31
   H(+) + oxaloacetate + phosphate <=> CO(2) + H2O + phosphoenolpyruvate  (intracellular)
   Genes: SPs1425

13. ATP:oxaloacetate carboxy-lyase (transphosphorylating;phosphoenolpyruvate-forming) (MNXR4383_i), EC 4.1.1.49
   CO(2) + ADP + phosphoenolpyruvate <=> ATP + oxaloacetate  (intracellular)
   Genes: SPs1425

14. L-Aspartate:2-oxoglutarate aminotransferase (MNXR32641_i), EC 2.6.1.1
   oxaloacetate + L-glutamate <=> 2-oxoglutarate + L-aspartate(1-)  (intracellular)
   Genes: SPs0321 or MetaCyc_GHDO_1455_MONOMER

15. L-Alanine:2-oxoglutarate aminotransferase (MNXR32635_i), EC 2.6.1.2
   pyruvate + L-glutamate <=> 2-oxoglutarate + L-alanine zwitterion  (intracellular)
   Genes: SPs0321 or MetaCyc_GHDO_365_MONOMER

16. (S)-malate:NAD+ oxidoreductase (MNXR3464_i), EC 1.1.1.299, 1.1.1.37, 1.1.1.38
   H(+) + NADH(2-) + oxaloacetate <=> NAD(+) + (S)-malate  (intracellular)
   Genes: MetaCyc_GHDO_1064_MONOMER

17. D-Fructose-1,6-bisphosphate 1-phosphohydrolase (MNXR39683_i), EC 3.1.3.11
   H2O + D-fructofuranose 1,6-bisphosphate(4-) <=> beta-D-fructofuranose 6-phosphate(2-) + phosphate  (intracellular)
   Genes: SPs1112

18. Sedoheptulose 1,7-bisphosphate D-glyceraldehyde-3-phosphate-lyase (MNXR2186_i), EC 4.1.2.-, 4.1.2.13
   D-erythrose 4-phosphate(2-) + glycerone phosphate <=> sedoheptulose 1,7-bisphosphate(4-)  (intracellular)
   Genes: SPs0237

19. ATP:3-phospho-D-glycerate 1-phosphotransferase (MNXR4189_i), EC 2.7.2.3
   3-phosphonato-D-glyceroyl phosphate(4-) + ADP <=> 3-phospho-D-glycerate + ATP  (intracellular)
   Genes: SPs0243 or MetaCyc_GHDO_287_MONOMER

Genes: SPs0237, MetaCyc_GHDO_281_MONOMER, SPs0207, SPs1422, MetaCyc_GHDO_1482_MONOMER, SPs0243, MetaCyc_GHDO_287_MONOMER, SPs0404, MetaCyc_GHDO_448_MONOMER, SPs1245, MetaCyc_GHDO_1304_MONOMER, SPs0197, MetaCyc_GHDO_234_MONOMER, SPs0321, MetaCyc_GHDO_365_MONOMER, SPs1425, SPs0971, MetaCyc_GHDO_244_MONOMER, SPs1112, MetaCyc_GHDO_1455_MONOMER, MetaCyc_GHDO_1064_MONOMER